Generic genome-scale metabolic model of Homo sapiens (lalith747/se23ucab012-imat-metabolic-pipeline): Pyruvate metabolism
Organism: Homo sapiens
32 reactions and 44 genes.

reaction | equation | compartment | EC | gene rule | PMID
MAR01474: Lactaldehyde Dehydrogenase, Mitochondrial | D-lactaldehyde + H2O + NAD+ → D-lactate + 2 H+ + NADH | mitochondria | 1.2.1.3 | ALDH18A1 or ALDH2 or ALDH5A1 or ALDH6A1 or ALDH1B1 or ALDH4A1 | 15987839, 2296157, 6487654
MAR03859: (R)-Lactate:ferricytochrome-c 2-oxidoreductase | D-lactate + 2 ferricytochrome C → 2 ferrocytochrome C + 2 H+ + pyruvate | mitochondria | 1.1.2.4 | LDHD | 12127981, 30931947, 31638601, 38413804
MAR04143: Pyruvate:carbon-dioxide ligase (ADP-forming) | ATP + HCO3- + pyruvate → ADP + H+ + OAA + Pi | mitochondria | 6.4.1.1 | PC | 12437512, 7918683
MAR04103: GTP:oxaloacetate carboxy-lyase (adding GTP | GTP + OAA → CO2 + GDP + PEP | mitochondria | 4.1.1.32 | PCK2 | 11851336, 14505680, 728402, 8325643, 8645161
MAR04280: (S)-Lactate:NAD+ oxidoreductase | H+ + NADH + pyruvate ⇌ L-lactate + NAD+ | mitochondria | 1.1.1.27 | LDHB or LDHAL6B | 9927705, 18253497, 27618187, 12042361
MAR01568: Acetaldehyde:NAD+ oxidoreductase | acetaldehyde + H2O + NAD+ → acetate + 2 H+ + NADH | cytosol | 1.2.1.4, 1.2.1.5 | ALDH3B1 or ALDH3A1 or ALDH3B2 or ALDH1A3 | 11790142, 2060039, 2549038, 4387261, 8155713, 8328987
MAR04087: (S)-malate:NAD+ oxidoreductase (decarboxylating) | malate + NAD+ → CO2 + NADH + pyruvate | mitochondria | 1.1.1.38, 1.1.1.39 | ME2 or ME3 | 15989682, 16171388, 4407365, 4778267, 7757881, 8106447
MAR04089: (S)-Malate:NADP+ oxidoreductase(oxaloacetate-decarboxylating) | malate + NADP+ → CO2 + NADPH + pyruvate | cytosol | 1.1.1.38, 1.1.1.40 | RWDD2A or ME1 | 15989682, 16171388, 1935931, 4407365, 4778267, 7757881, 8106447
MAR04091: (S)-Malate:NADP+ oxidoreductase(oxaloacetate-decarboxylating) | malate + NADP+ → CO2 + NADPH + pyruvate | mitochondria | 1.1.1.38, 1.1.1.40 | ME2 or ME3 | 15989682, 16171388, 1935931, 4407365, 4778267, 7757881, 8106447
MAR04093: Acetyl-CoA hydrolase | acetyl-CoA + H2O → acetate + CoA + H+ | cytosol | 3.1.2.1 | ACOT12 | 11322891, 12545200, 16951743, 34392, 6151837, 7696329
MAR04095: Acetyl-CoA hydrolase | acetyl-CoA + H2O → acetate + CoA + H+ | mitochondria | 3.1.2.1 | ACOT12 | 11322891, 12545200, 16951743, 34392, 6151837, 7696329
MAR04101: GTP:oxaloacetate carboxy-lyase (adding GTP | GTP + OAA → CO2 + GDP + PEP | cytosol | 4.1.1.32 | PCK1 | 11851336, 14505680, 728402, 8325643, 8645161
MAR04193: CTP:pyruvate 2-O-phosphotransferase | CDP + H+ + PEP → CTP + pyruvate | cytosol | 2.7.1.40 | PKM or PKLR | 1009117, 7154942
MAR08498: cytochrome P450 (acetone) | acetone + H+ + NADPH + O2 → H2O + hydroxyacetone + NADP+ | cytosol | 1.14.14.1 | CYP2E1 | -
MAR08499: cytochrome P450 (hydroxyacetone) | H+ + hydroxyacetone + NADPH + O2 → 2 H2O + methylglyoxal + NADP+ | cytosol | 1.14.14.1 | CYP2E1 | -
MAR03853: (R)-S-Lactoylglutathione methylglyoxal-lyase (isomerizing) | GSH + methylglyoxal → (R)-S-lactoylglutathione | cytosol | 4.4.1.5 | GLO1 or GLOD4 | -
MAR03857: (R)-S-Lactoylglutathione hydrolase | (R)-S-lactoylglutathione + H2O → D-lactate + GSH + H+ | cytosol | 3.1.2.6 | HAGH or HAGHL | -
MAR08502: (R)-Lactaldehyde:NAD+ oxidoreductase (glutathione-formylating) | (R)-S-lactoylglutathione + H+ + NADH ⇌ D-lactaldehyde + GSH + NAD+ | cytosol | 1.1.1.1 | ADHFE1 or ADH6 or ADH1A or ADH7 or ADH5 or ADH4 or ADH1C | -
MAR08504: (R)-Lactaldehyde:NAD+ 2-oxidoreductase | D-lactaldehyde + H2O + NAD+ → D-lactate + 2 H+ + NADH | cytosol | 1.2.1.3 | ALDH3A2 or ALDH2 or ALDH1B1 or ALDH9A1 or ALDH7A1 | -
MAR08509: aldose reductase (D-lactaldehyde) | D-lactaldehyde + H+ + NADPH → NADP+ + propane-1,2-diol | cytosol | 1.1.1.21, 1.1.1.2 | AKR7A2 or AKR1B1 or AKR1A1 | -
MAR08507: propane-1,2-diol oxidation | NAD+ + propane-1,2-diol → D-lactaldehyde + H+ + NADH | cytosol | - | ADHFE1 or ADH6 or PTGR3 or ADH1A or ADH7 or ADH5 or ADH4 or ADH1C | -
MAR08508: propane-1,2-diol oxidation | NAD+ + propane-1,2-diol → H+ + lactaldehyde + NADH | cytosol | - | ADHFE1 or ADH6 or PTGR3 or ADH1A or ADH7 or ADH5 or ADH4 or ADH1C | -
MAR03855: Propane-1,2-diol:NADP+ 1-oxidoreductase | H+ + lactaldehyde + NADPH → NADP+ + propane-1,2-diol | cytosol | 1.1.1.21 | AKR1B1 or AKR1B10 | -
MAR08503: aldehyde dehydrogenase (NADP(+)) (lactaldehyde) | H2O + lactaldehyde + NAD+ → 2 H+ + L-lactate + NADH | cytosol | 1.2.1.4, 1.2.1.5 | ALDH3B1 or ALDH3A2 or ALDH3A1 or ALDH3B2 or ALDH9A1 or ALDH7A1 | -
MAR03854: Lactaldehyde:NAD+ 1-oxidoreductase | H+ + methylglyoxal + NADH → lactaldehyde + NAD+ | cytosol | 1.1.1.21 | AKR1B1 or AKR1B10 | -
MAR08497: aldose reductase (methylglyoxal) | H+ + methylglyoxal + NADPH → hydroxyacetone + NADP+ | cytosol | 1.1.1.21, 1.1.1.2 | AKR7A2 or AKR1B1 or AKR1A1 | -
MAR08500: aldose reductase (hydroxyacetone) | H+ + hydroxyacetone + NADPH → NADP+ + propane-1,2-diol | cytosol | 1.1.1.21, 1.1.1.2 | AKR7A2 or AKR1B1 or AKR1A1 | -
MAR08501: glyoxylate and hydroxypyruvate reductase (methylglyoxal) | H+ + methylglyoxal + NADPH → D-lactaldehyde + NADP+ | cytosol | 1.1.1.79, 1.1.1.81 | GRHPR | -
MAR08506: aldehyde dehydrogenase (NAD(+)) (lactaldehyde) | H2O + lactaldehyde + NAD+ → 2 H+ + L-lactate + NADH | mitochondria | 1.2.1.3 | ALDH2 or ALDH1B1 or ALDH9A1 or ALDH7A1 | -
MAR08511: (R)-S-Lactoylglutathione hydrolase | (R)-S-lactoylglutathione + H2O → D-lactate + GSH + H+ | mitochondria | 3.1.2.6 | HAGH or HAGHL | -
MAR08516: glycerone-phosphate phosphate-lyase (methylglyoxal-forming) | DHAP → methylglyoxal + Pi | cytosol | - | - | 25709564
MAR08517: glycerone-phosphate phosphate-lyase (methylglyoxal-forming) | D-glyceraldehyde 3-phosphate → methylglyoxal + Pi | cytosol | 4.2.3.3 | - | -